One subsystem of Gut microbiome atlas model msp_0030, a genome-scale metabolic model of Klebsiella pneumoniae (metagenomic species pangenome msp_0030): 12 reactions.
The model file names no subsystems; reactions are grouped by the subsystem or pathway that their identifiers have in BiGG, VMH, KEGG or MetaCyc, so a group may be only a fragment of its pathway.

- H2O + GTP => Formamidopyrimidine nucleoside triphosphate in the cytosol. GTP 7,8-8,9-dihydrolase (EC 3.5.4.16), no gene assigned.
- H2O + Formamidopyrimidine nucleoside triphosphate <=> Formate + H+ + 2,5-Diaminopyrimidine nucleoside triphosphate in the cytosol. Formamidopyrimidine nucleoside triphosphate 7,8-8,9-dihydrolase (EC 3.5.4.16), no gene assigned.
- 2,5-Diaminopyrimidine nucleoside triphosphate <=> 2,5-Diamino-6-(5'-triphosphoryl-3',4'-trihydroxy-2'-oxopentyl)- amino-4-oxopyrimidine in the cytosol. GTP 7,8-8,9-dihydrolase (EC 3.5.4.16, 6.-.-.-), no gene assigned.
- 2,5-Diamino-6-(5'-triphosphoryl-3',4'-trihydroxy-2'-oxopentyl)- amino-4-oxopyrimidine => H2O + 7,8-Dihydroneopterin 3'-triphosphate in the cytosol. 2-Amino-4-hydroxy-6-(erythro-1,2,3-trihydroxypropyl) (EC 3.5.4.16), no gene assigned.
- 7,8-Dihydroneopterin 3'-triphosphate <=> H+ + Triphosphate + 6-Pyruvoyltetrahydropterin in the cytosol. 2-Amino-4-hydroxy-6-(erythro-1,2,3-trihydroxypropyl) (EC 4.2.3.12), no gene assigned.
- 3 H2O + 7,8-Dihydroneopterin 3'-triphosphate => 3 Phosphate + 3 H+ + Dihydroneopterin in the cytosol. 2-Amino-4-hydroxy-6-(erythro-1,2,3-trihydroxypropyl) (EC 3.1.3.1), no gene assigned.
- Dihydroneopterin <=> Glycolaldehyde + 6-hydroxymethyl dihydropterin in the cytosol. 2-Amino-4-hydroxy-6-(D-erythro-1,2,3-trihydroxypropyl)-7,8- (EC 4.1.2.25), no gene assigned.
- ABEE + 6-hydroxymethyl dihydropterin => H2O + Dihydropteroate in the cytosol. 2-Amino-4-hydroxy-6-hydroxymethyl-7,8-dihydropteridine:4- (EC 2.5.1.15), no gene assigned.
- ATP + L-Glutamate + Dihydropteroate => ADP + Phosphate + H+ + Dihydrofolate in the cytosol. 7,8-dihydropteroate:L-glutamate ligase (ADP-forming) (EC 6.3.2.12, 6.3.2.17), no gene assigned.
- L-Glutamine + Chorismate => L-Glutamate + ADC in the cytosol. chorismate:L-glutamine aminotransferase (EC 2.6.1.85), no gene assigned.
- ATP + L-Glutamate + Tetrahydrofolate => ADP + Phosphate + H+ + THF-L-glutamate in the cytosol. Tetrahydrofolate:L-glutamate gamma-ligase (ADP-forming) (EC 6.3.2.17), no gene assigned.
- ABEE + 2-Amino-4-hydroxy-6-hydroxymethyl-7-8-dihydropteridinediphosphate => PPi + Dihydropteroate in the cytosol. 2-Amino-4-hydroxy-6-hydroxymethyl-7,8-dihydropteridine- (EC 2.5.1.15), no gene assigned.

Subsystem: Folate biosynthesis